# Cardiolipin Biosynthesis CL(10:0/i-15:0/i-22:0/i-24:0) (PW183347)

Organism: Homo sapiens
Category: Metabolic

## Reactions among these elements
1. Dihydroxyacetone phosphate + NADH => Glycerol 3-phosphate + NAD; enzyme: Glycerol-3-phosphate dehydrogenase [NAD(+)], cytoplasmic (GPD1)
2. Decanoyl-CoA + Glycerol 3-phosphate => Coenzyme A + LysoPA(10:0/0:0); enzyme: Glycerol-3-phosphate acyltransferase (GPAM), glycerol-3-phosphate acyltransferase
3. LysoPA(10:0/0:0) + Isopentadecanoyl-CoA => Coenzyme A + PA(10:0/i-15:0); enzyme: 1-Acyl-sn-glycerol-3-phosphate acyltransferase epsilon

## Proteins
Glycerol-3-phosphate dehydrogenase [NAD(+)], cytoplasmic (GPD1, P21695); 1-Acyl-sn-glycerol-3-phosphate acyltransferase epsilon (AGPAT5, Q9NUQ2); Phosphatidate cytidylyltransferase 2 (CDS2, O95674); CDP-diacylglycerol--glycerol-3-phosphate 3-phosphatidyltransferase, mitochondrial (PGS1, Q32NB8); Phosphatidylglycerophosphatase and protein-tyrosine phosphatase 1 (PTPMT1, Q8WUK0); Cardiolipin synthase (CRLS1, Q9UJA2); Glycerol-3-phosphate acyltransferase

## Genes in the diagram
GPAM

## Metabolites
CDP-DG(i-22:0/i-24:0); Coenzyme A; Cytidine monophosphate; Cytidine triphosphate; Decanoyl-CoA; Dihydroxyacetone phosphate; Glycerol 3-phosphate; Hydrogen Ion; Isopentadecanoyl-CoA; LysoPA(10:0/0:0); NAD; NADH; PA(10:0/i-15:0); PG(16:0/16:0); Phosphate; Pyrophosphate; Water

## Description
Cardiolipin (CL) is an important component of the inner mitochondrial membrane where it constitutes about 20% of the total lipid composition. It is essential for the optimal function of numerous enzymes that are involved in mitochondrial energy metabolism (Wikipedia). Cardiolipin biosynthesis occurs mainly in the mitochondria, but there also exists an alternative synthesis route for CDP-diacylglycerol that takes place in the endoplasmic reticulum. This second route may supplement this pathway. All membrane-localized enzymes are coloured dark green in the image. First, dihydroxyacetone phosphate (or glycerone phosphate) from glycolysis is used by the cytosolic enzyme glycerol-3-phosphate dehydrogenase [NAD(+)] to synthesize sn-glycerol 3-phosphate. Second, the mitochondrial outer membrane enzyme glycerol-3-phosphate acyltransferase esterifies an acyl-group to the sn-1 position of sn-glycerol 3-phosphate to form 1-acyl-sn-glycerol 3-phosphate (lysophosphatidic acid or LPA). Third, the enzyme 1-acyl-sn-glycerol-3-phosphate acyltransferase converts LPA into phosphatidic acid (PA or 1,2-diacyl-sn-glycerol 3-phosphate) by esterifying an acyl-group to the sn-2 position of the glycerol backbone. PA is then transferred to the inner mitochondrial membrane to continue cardiolipin synthesis. Fourth, magnesium-dependent phosphatidate cytidylyltransferase catalyzes the conversion of PA into CDP-diacylglycerol. Fifth, CDP-diacylglycerol--glycerol-3-phosphate 3-phosphatidyltransferase synthesizes phosphatidylglycerophosphate (PGP). Sixth, phosphatidylglycerophosphatase and protein-tyrosine phosphatase dephosphorylates PGP to form phosphatidylglycerol (PG). Last, cardiolipin synthase catalyzes the synthesis of cardiolipin by transferring a phosphatidyl group from a second CDP-diacylglycerol to PG. It requires a divalent metal cation cofactor.

## References
PMID 16678169, PMID 21173190, PMID 22409430, PMID 18238778, PMID 16460752